A KEGG organism pathway
Organism: Ruegeria conchae (Prokaryotes > Bacteria > Alphaproteobacteria > Ruegeria) (part 3 of 8)
Derived from the reference map by orthology, which does not show that the pathway is active here.

## Reaction sequence 36
(2) Betaine aldehyde <=> Betaine. Betaine aldehyde + NAD+ + H2O <=> Betaine + NADH + 2 H+ (R02565, EC 1.2.1.8). Catalysed by betaine-aldehyde dehydrogenase: betB (K3740_16875). Alternatively: Betaine aldehyde + NADP+ + H2O <=> Betaine + NADPH + 2 H+ (R02566, EC 1.2.1.8). Catalysed by betaine-aldehyde dehydrogenase: betB.

## Reaction sequence 37
(1) Carbamoyl phosphate + L-Ornithine <=> L-Citrulline. Carbamoyl phosphate + L-Ornithine <=> Orthophosphate + L-Citrulline (R01398, EC 2.1.3.3). Catalysed by ornithine carbamoyltransferase: argF (K3740_13780).
(2) L-Citrulline + L-Aspartate <=> N-(L-Arginino)succinate. ATP + L-Citrulline + L-Aspartate <=> AMP + Diphosphate + N-(L-Arginino)succinate (R01954, EC 6.3.4.5). Catalysed by argininosuccinate synthase: K3740_18310.
(3) N-(L-Arginino)succinate <=> L-Arginine + Fumarate. N-(L-Arginino)succinate <=> Fumarate + L-Arginine (R01086, EC 4.3.2.1). Catalysed by argininosuccinate lyase: argH (K3740_01360).

## Reaction sequence 38
(1) D-Fructose 6-phosphate <=> D-Mannose 6-phosphate. D-Mannose 6-phosphate <=> D-Fructose 6-phosphate (R00772, EC 5.3.1.8). Catalysed by mannose-1-phosphate guanylyltransferase / mannose-6-phosphate isomerase: K3740_22275.
(2) D-Mannose 6-phosphate <=> D-Mannose 1-phosphate (R01818, EC 5.4.2.8). Catalysed by phosphomannomutase / phosphoglucomutase: K3740_13175.
(3) D-Mannose 1-phosphate <=> GDP-mannose. GTP + D-Mannose 1-phosphate <=> Diphosphate + GDP-mannose (R00885, EC 2.7.7.13). Catalysed by mannose-1-phosphate guanylyltransferase / mannose-6-phosphate isomerase: K3740_22275.

## Reaction sequence 39
(1) L-Serine <=> O-Acetyl-L-serine. L-Serine + Acetyl-CoA <=> O-Acetyl-L-serine + CoA (R00586, EC 2.3.1.30). Catalysed by serine O-acetyltransferase: cysE (K3740_10440).
(2) O-Acetyl-L-serine + Hydrogen sulfide <=> L-Cysteine. O-Acetyl-L-serine + Hydrogen sulfide <=> L-Cysteine + Acetate (R00897, EC 2.5.1.47). Catalysed by cysteine synthase: K3740_07365.

## Reaction sequence 40 (genes listed for only part of it)
(1) Dimethylallyl diphosphate + Isopentenyl diphosphate <=> Geranyl diphosphate. Dimethylallyl diphosphate + Isopentenyl diphosphate <=> Diphosphate + Geranyl diphosphate (R01658, EC 2.5.1.1). Catalysed by farnesyl diphosphate synthase: K3740_17525.
(2) Geranyl diphosphate + Isopentenyl diphosphate <=> trans,trans-Farnesyl diphosphate. Geranyl diphosphate + Isopentenyl diphosphate <=> Diphosphate + trans,trans-Farnesyl diphosphate (R02003, EC 2.5.1.10). Catalysed by farnesyl diphosphate synthase: K3740_17525.
(3) trans,trans-Farnesyl diphosphate + Isopentenyl diphosphate <=> Geranylgeranyl diphosphate. Reaction R02061. No gene is listed for this step.

## Reaction sequence 41
(1) L-Glutamate <=> gamma-L-Glutamyl-L-cysteine. ATP + L-Glutamate + L-Cysteine <=> ADP + Orthophosphate + gamma-L-Glutamyl-L-cysteine (R00894, EC 6.3.2.2). Catalysed by glutamate---cysteine ligase: K3740_01010; glutamate---cysteine ligase / carboxylate-amine ligase: K3740_07765.
(2) gamma-L-Glutamyl-L-cysteine <=> Glutathione. ATP + gamma-L-Glutamyl-L-cysteine + Glycine <=> ADP + Orthophosphate + Glutathione (R00497, EC 6.3.2.3). Catalysed by glutathione synthase: gshB (K3740_01675).

## Reaction sequence 42
(1) Acetyl-CoA <=> Acetyl phosphate. Acetyl-CoA + Orthophosphate <=> CoA + Acetyl phosphate (R00230, EC 2.3.1.8). Catalysed by phosphate acetyltransferase: pta (K3740_22715).
(2) Acetyl phosphate <=> Acetate. ATP + Acetate <=> ADP + Acetyl phosphate (R00315, EC 2.7.2.1). Catalysed by acetate kinase: K3740_15330.

## Reaction sequence 43
(1) (S)-Malate <=> Pyruvate + CO2. (S)-Malate + NADP+ <=> Pyruvate + CO2 + NADPH + H+ (R00216, EC 1.1.1.40). Catalysed by malate dehydrogenase (oxaloacetate-decarboxylating)(NADP+): K3740_05510, K3740_18290.
(2) Pyruvate <=> Phosphoenolpyruvate. ATP + Pyruvate + Orthophosphate <=> AMP + Phosphoenolpyruvate + Diphosphate (R00206, EC 2.7.9.1). Catalysed by pyruvate, orthophosphate dikinase: K3740_06490.

## Reaction sequence 44
(1) L-Proline <=> (S)-1-Pyrroline-5-carboxylate. L-Proline + Quinone <=> (S)-1-Pyrroline-5-carboxylate + Hydroquinone (R01253, EC 1.5.5.2). Catalysed by RHH-type transcriptional regulator, proline utilization regulon repressor / proline dehydrogenase / delta 1-pyrroline-5-carboxylate dehydrogenase: putA (K3740_13085).
(2) (S)-1-Pyrroline-5-carboxylate <=> L-Glutamate 5-semialdehyde. L-Glutamate 5-semialdehyde <=> (S)-1-Pyrroline-5-carboxylate + H2O (R03314). Non-enzymatic.
(3) L-Glutamate 5-semialdehyde <=> L-Glutamate. L-Glutamate 5-semialdehyde + NADP+ + H2O <=> L-Glutamate + NADPH + H+ (R13148, EC 1.2.1.88). Catalysed by RHH-type transcriptional regulator, proline utilization regulon repressor / proline dehydrogenase / delta 1-pyrroline-5-carboxylate dehydrogenase: putA.

## Reaction sequence 45
(1) GDP-mannose <=> GDP-4-dehydro-6-deoxy-D-mannose. GDP-mannose <=> GDP-4-dehydro-6-deoxy-D-mannose + H2O (R00888, EC 4.2.1.47). Catalysed by GDPmannose 4,6-dehydratase: gmd (K3740_22290).
(2) GDP-4-dehydro-6-deoxy-D-mannose <=> GDP-L-fucose. GDP-L-fucose + NADP+ <=> GDP-4-dehydro-6-deoxy-D-mannose + NADPH + H+ (R05692, EC 1.1.1.271). Catalysed by GDP-L-fucose synthase: K3740_22285.

## Reaction sequence 46
(1) UDP-glucose <=> UDP-glucuronate. UDP-glucose + H2O + 2 NAD+ <=> UDP-glucuronate + 2 NADH + 2 H+ (R00286, EC 1.1.1.22). Catalysed by UDPglucose 6-dehydrogenase: K3740_22630.
(2) UDP-glucuronate <=> UDP-D-galacturonate (R01385, EC 5.1.3.6). Catalysed by UDP-glucuronate 4-epimerase: K3740_22125.

## Reaction sequence 47 (genes listed for only part of it)
(1) Palmitoyl-CoA <=> trans-Hexadec-2-enoyl-CoA. Palmitoyl-CoA + FAD <=> trans-Hexadec-2-enoyl-CoA + FADH2 (R01279, EC 1.3.8.7). Catalysed by acyl-CoA dehydrogenase: K3740_14325, K3740_15285, K3740_22435.
(2) trans-Hexadec-2-enoyl-CoA <=> (S)-3-Hydroxyhexadecanoyl-CoA. (S)-3-Hydroxyhexadecanoyl-CoA <=> trans-Hexadec-2-enoyl-CoA + H2O (R04738, EC 4.2.1.17). Catalysed by 3-hydroxyacyl-CoA dehydrogenase / enoyl-CoA hydratase / 3-hydroxybutyryl-CoA epimerase: K3740_05565.
(3) (S)-3-Hydroxyhexadecanoyl-CoA <=> 3-Oxopalmitoyl-CoA. (S)-3-Hydroxyhexadecanoyl-CoA + NAD+ <=> 3-Oxopalmitoyl-CoA + NADH + H+ (R04737, EC 1.1.1.35). Catalysed by 3-hydroxyacyl-CoA dehydrogenase / enoyl-CoA hydratase / 3-hydroxybutyryl-CoA epimerase: K3740_05565; 3-hydroxyacyl-CoA dehydrogenase: K3740_14860.
(4) 3-Oxopalmitoyl-CoA <=> Tetradecanoyl-CoA + Acetyl-CoA. Reaction R03991. No gene is listed for this step.
(5) Tetradecanoyl-CoA <=> trans-Tetradec-2-enoyl-CoA. Tetradecanoyl-CoA + FAD <=> trans-Tetradec-2-enoyl-CoA + FADH2 (R03990, EC 1.3.8.7). Catalysed by acyl-CoA dehydrogenase: K3740_14325, K3740_15285, K3740_22435.
(6) trans-Tetradec-2-enoyl-CoA <=> (S)-3-Hydroxytetradecanoyl-CoA. (S)-3-Hydroxytetradecanoyl-CoA <=> trans-Tetradec-2-enoyl-CoA + H2O (R04740, EC 4.2.1.17). Catalysed by 3-hydroxyacyl-CoA dehydrogenase / enoyl-CoA hydratase / 3-hydroxybutyryl-CoA epimerase: K3740_05565.
(7) (S)-3-Hydroxytetradecanoyl-CoA <=> 3-Oxotetradecanoyl-CoA. (S)-3-Hydroxytetradecanoyl-CoA + NAD+ <=> 3-Oxotetradecanoyl-CoA + NADH (R04739, EC 1.1.1.35). Catalysed by 3-hydroxyacyl-CoA dehydrogenase / enoyl-CoA hydratase / 3-hydroxybutyryl-CoA epimerase: K3740_05565; 3-hydroxyacyl-CoA dehydrogenase: K3740_14860.
(8) 3-Oxotetradecanoyl-CoA <=> Lauroyl-CoA + Acetyl-CoA. Reaction R03858. No gene is listed for this step.
(9) Lauroyl-CoA <=> 2-trans-Dodecenoyl-CoA. Lauroyl-CoA + FAD <=> 2-trans-Dodecenoyl-CoA + FADH2 (R03857, EC 1.3.8.7). Catalysed by acyl-CoA dehydrogenase: K3740_14325, K3740_15285, K3740_22435.
(10) 2-trans-Dodecenoyl-CoA <=> (S)-3-Hydroxydodecanoyl-CoA. (S)-3-Hydroxydodecanoyl-CoA <=> 2-trans-Dodecenoyl-CoA + H2O (R04170, EC 4.2.1.17). Catalysed by 3-hydroxyacyl-CoA dehydrogenase / enoyl-CoA hydratase / 3-hydroxybutyryl-CoA epimerase: K3740_05565.
(11) (S)-3-Hydroxydodecanoyl-CoA <=> 3-Oxododecanoyl-CoA. (S)-3-Hydroxydodecanoyl-CoA + NAD+ <=> 3-Oxododecanoyl-CoA + NADH + H+ (R04741, EC 1.1.1.35). Catalysed by 3-hydroxyacyl-CoA dehydrogenase / enoyl-CoA hydratase / 3-hydroxybutyryl-CoA epimerase: K3740_05565; 3-hydroxyacyl-CoA dehydrogenase: K3740_14860.
(12) 3-Oxododecanoyl-CoA <=> Decanoyl-CoA + Acetyl-CoA. Reaction R04742. No gene is listed for this step.
(13) Decanoyl-CoA <=> trans-Dec-2-enoyl-CoA. Decanoyl-CoA + FAD <=> trans-Dec-2-enoyl-CoA + FADH2 (R04754, EC 1.3.8.7). Catalysed by acyl-CoA dehydrogenase: K3740_14325, K3740_15285, K3740_22435.
(14) trans-Dec-2-enoyl-CoA <=> (S)-Hydroxydecanoyl-CoA. (S)-Hydroxydecanoyl-CoA <=> trans-Dec-2-enoyl-CoA + H2O (R04744, EC 4.2.1.17). Catalysed by 3-hydroxyacyl-CoA dehydrogenase / enoyl-CoA hydratase / 3-hydroxybutyryl-CoA epimerase: K3740_05565.
(15) (S)-Hydroxydecanoyl-CoA <=> 3-Oxodecanoyl-CoA. (S)-Hydroxydecanoyl-CoA + NAD+ <=> 3-Oxodecanoyl-CoA + NADH + H+ (R04743, EC 1.1.1.35). Catalysed by 3-hydroxyacyl-CoA dehydrogenase: K3740_14860.
(16) 3-Oxodecanoyl-CoA <=> Octanoyl-CoA + Acetyl-CoA. Reaction R03778. No gene is listed for this step.
(17) Octanoyl-CoA <=> trans-Oct-2-enoyl-CoA. Octanoyl-CoA + FAD <=> trans-Oct-2-enoyl-CoA + FADH2 (R03777, EC 1.3.8.7). Catalysed by acyl-CoA dehydrogenase: K3740_14325, K3740_15285, K3740_22435.
(18) trans-Oct-2-enoyl-CoA <=> (S)-3-Hydroxyoctanoyl-CoA. (S)-3-Hydroxyoctanoyl-CoA <=> trans-Oct-2-enoyl-CoA + H2O (R04746, EC 4.2.1.17). Catalysed by 3-hydroxyacyl-CoA dehydrogenase / enoyl-CoA hydratase / 3-hydroxybutyryl-CoA epimerase: K3740_05565.
(19) (S)-3-Hydroxyoctanoyl-CoA <=> 3-Oxooctanoyl-CoA. (S)-3-Hydroxyoctanoyl-CoA + NAD+ <=> 3-Oxooctanoyl-CoA + NADH + H+ (R04745, EC 1.1.1.35). Catalysed by 3-hydroxyacyl-CoA dehydrogenase / enoyl-CoA hydratase / 3-hydroxybutyryl-CoA epimerase: K3740_05565; 3-hydroxyacyl-CoA dehydrogenase: K3740_14860.
(20) 3-Oxooctanoyl-CoA <=> Hexanoyl-CoA + Acetyl-CoA. Reaction R04747. No gene is listed for this step.
(21) Hexanoyl-CoA <=> trans-Hex-2-enoyl-CoA. Hexanoyl-CoA + FAD <=> trans-Hex-2-enoyl-CoA + FADH2 (R04751, EC 1.3.8.7). Catalysed by acyl-CoA dehydrogenase: K3740_14325, K3740_15285, K3740_22435.
(22) trans-Hex-2-enoyl-CoA <=> (S)-Hydroxyhexanoyl-CoA. (S)-Hydroxyhexanoyl-CoA <=> trans-Hex-2-enoyl-CoA + H2O (R04749, EC 4.2.1.17). Catalysed by 3-hydroxyacyl-CoA dehydrogenase / enoyl-CoA hydratase / 3-hydroxybutyryl-CoA epimerase: K3740_05565.
(23) (S)-Hydroxyhexanoyl-CoA <=> 3-Oxohexanoyl-CoA. (S)-Hydroxyhexanoyl-CoA + NAD+ <=> 3-Oxohexanoyl-CoA + NADH + H+ (R04748, EC 1.1.1.35). Catalysed by 3-hydroxyacyl-CoA dehydrogenase / enoyl-CoA hydratase / 3-hydroxybutyryl-CoA epimerase: K3740_05565; 3-hydroxyacyl-CoA dehydrogenase: K3740_14860.
(24) 3-Oxohexanoyl-CoA <=> Butanoyl-CoA + Acetyl-CoA. Acetyl-CoA + Butanoyl-CoA <=> CoA + 3-Oxohexanoyl-CoA (R01177, EC 2.3.1.9). Catalysed by acetyl-CoA C-acetyltransferase: K3740_01325, K3740_05575, K3740_15790, K3740_19225.
(25) Butanoyl-CoA <=> Crotonoyl-CoA. Butanoyl-CoA + FAD <=> FADH2 + Crotonoyl-CoA (R01175, EC 1.3.8.7). Catalysed by acyl-CoA dehydrogenase: K3740_14325, K3740_15285, K3740_22435.
(26) Crotonoyl-CoA <=> (S)-3-Hydroxybutanoyl-CoA. (S)-3-Hydroxybutanoyl-CoA <=> Crotonoyl-CoA + H2O (R03026, EC 4.2.1.150, 4.2.1.17). Catalysed by short-chain-enoyl-CoA hydratase: K3740_19245; 3-hydroxyacyl-CoA dehydrogenase / enoyl-CoA hydratase / 3-hydroxybutyryl-CoA epimerase: K3740_05565.
(27) (S)-3-Hydroxybutanoyl-CoA <=> Acetoacetyl-CoA. (S)-3-Hydroxybutanoyl-CoA + NAD+ <=> Acetoacetyl-CoA + NADH + H+ (R01975, EC 1.1.1.35). Catalysed by 3-hydroxyacyl-CoA dehydrogenase / enoyl-CoA hydratase / 3-hydroxybutyryl-CoA epimerase: K3740_05565; 3-hydroxyacyl-CoA dehydrogenase: K3740_14860.
(28) Acetoacetyl-CoA <=> Acetyl-CoA. Reaction R00238 (K3740_01325, K3740_05575, K3740_15790, K3740_19225), as in step 1 of reaction sequence 2.

## Reaction sequence 48 (genes listed for only part of it)
(1) Acetyl-CoA <=> Malonyl-CoA. Reaction R00742 (accC, K3740_00740, accD, accB), as in step 1 of reaction sequence 30.
(2) Malonyl-CoA <=> 3-Oxopropanoate. Reaction R00740. No gene is listed for this step.
(3) 3-Oxopropanoate <=> 3-Hydroxypropanoate. 3-Hydroxypropanoate + NADP+ <=> 3-Oxopropanoate + NADPH + H+ (R09289, EC 1.1.1.-). Catalysed by 3-hydroxypropanoate dehydrogenase: K3740_03020.
(4) 3-Hydroxypropanoate <=> 3-Hydroxypropionyl-CoA. Reaction R09286. No gene is listed for this step.
(5) 3-Hydroxypropionyl-CoA <=> Propenoyl-CoA. 3-Hydroxypropionyl-CoA <=> Propenoyl-CoA + H2O (R03045, EC 4.2.1.17). Catalysed by 3-hydroxyacyl-CoA dehydrogenase / enoyl-CoA hydratase / 3-hydroxybutyryl-CoA epimerase: K3740_05565.
(6) Propenoyl-CoA <=> Propanoyl-CoA. Propanoyl-CoA + NADP+ <=> Propenoyl-CoA + NADPH + H+ (R00919, EC 1.3.1.-). Catalysed by acrylyl-CoA reductase (NADPH): acuI (K3740_08070).
(7) Propanoyl-CoA <=> (S)-Methylmalonyl-CoA. Reaction R01859 (K3740_11305, K3740_11330), as in step 12 of reaction sequence 2.
(8) (S)-Methylmalonyl-CoA <=> (R)-Methylmalonyl-CoA. Reaction R02765 (mce), as in step 13 of reaction sequence 2.
(9) (R)-Methylmalonyl-CoA <=> Succinyl-CoA. Reaction R00833 (scpA), as in step 14 of reaction sequence 2.
(10) Succinyl-CoA <=> Succinate. Reaction R00406. No gene is listed for this step.
(11) Succinate <=> Fumarate. Reaction R02164 (sdhA, K3740_01510, sdhC, K3740_01500), as in step 8 of reaction sequence 3.
(12) Fumarate <=> (S)-Malate. Reaction R01082 (fumC), as in step 9 of reaction sequence 3.
(13) (S)-Malate <=> L-Malyl-CoA. Reaction R00406. No gene is listed for this step.
(14) L-Malyl-CoA <=> Acetyl-CoA + Glyoxylate. Reaction R00473 (K3740_00765, K3740_20040), as in step 10 of reaction sequence 2.
(15) From the product of step 6: Propanoyl-CoA <=> L-erythro-3-Methylmalyl-CoA. Reaction R00934 (K3740_00765, K3740_20040), as in step 9 of reaction sequence 2.
(16) L-erythro-3-Methylmalyl-CoA <=> 2-Methylfumaryl-CoA. Reaction R05076 (K3740_01485), as in step 8 of reaction sequence 2.
(17) 2-Methylfumaryl-CoA <=> 3-Methylfumaryl-CoA. Reaction R09283. No gene is listed for this step.
(18) 3-Methylfumaryl-CoA <=> (3S)-Citramalyl-CoA. Reaction R09282. No gene is listed for this step.
(19) (3S)-Citramalyl-CoA <=> Acetyl-CoA + Pyruvate (R00237, EC 4.1.3.25). Catalysed by malyl-CoA/(S)-citramalyl-CoA lyase: K3740_00765, K3740_20040.

## Reaction sequence 49 (genes listed for only part of it)
(1) CO2 + D-Ribulose 1,5-bisphosphate <=> 3-Phospho-D-glycerate. Reaction R00024. No gene is listed for this step.
(2) 3-Phospho-D-glycerate <=> 3-Phospho-D-glyceroyl phosphate. Reaction R01512 (K3740_10410), as in step 4 of reaction sequence 9.
(3) 3-Phospho-D-glyceroyl phosphate <=> D-Glyceraldehyde 3-phosphate. Reaction R01061 (gap, K3740_14345), as in step 5 of reaction sequence 9.
(4) D-Glyceraldehyde 3-phosphate <=> Glycerone phosphate. Reaction R01015 (tpiA), as in step 6 of reaction sequence 9.
(5) D-Glyceraldehyde 3-phosphate + Glycerone phosphate <=> D-Fructose 1,6-bisphosphate. Reaction R01068 (K3740_07985, K3740_17200), as in step 7 of reaction sequence 9.
(6) D-Fructose 1,6-bisphosphate <=> D-Fructose 6-phosphate. Reaction R00762 (glpX), as in step 8 of reaction sequence 9.
(7) D-Fructose 6-phosphate + D-Glyceraldehyde 3-phosphate <=> D-Erythrose 4-phosphate + D-Xylulose 5-phosphate. Reaction R01067 (tkt), as in step 1 of reaction sequence 21.
(8) D-Erythrose 4-phosphate + Glycerone phosphate <=> Sedoheptulose 1,7-bisphosphate. Sedoheptulose 1,7-bisphosphate <=> Glycerone phosphate + D-Erythrose 4-phosphate (R01829, EC 4.1.2.13). Catalysed by fructose-bisphosphate aldolase, class I: K3740_07985; fructose-bisphosphate aldolase, class II: K3740_17200.
(9) From the product of step 7: D-Erythrose 4-phosphate + D-Fructose 6-phosphate <=> Sedoheptulose 7-phosphate + D-Glyceraldehyde 3-phosphate. Reaction R08575 (fsa), as in step 2 of reaction sequence 21.
(10) From the product of step 8: Sedoheptulose 1,7-bisphosphate <=> Sedoheptulose 7-phosphate. Sedoheptulose 1,7-bisphosphate + H2O <=> Sedoheptulose 7-phosphate + Orthophosphate (R01845, EC 3.1.3.11, 3.1.3.37). Catalysed by fructose-1,6-bisphosphatase II / sedoheptulose-1,7-bisphosphatase: glpX.
(11) Sedoheptulose 7-phosphate + D-Glyceraldehyde 3-phosphate <=> D-Ribose 5-phosphate + D-Xylulose 5-phosphate. Reaction R01641 (tkt), as in step 3 of reaction sequence 21.
(12) D-Ribose 5-phosphate <=> D-Ribulose 5-phosphate. Reaction R01056 (rpiA), as in step 5 of reaction sequence 21.
(13) From the product of step 11: D-Xylulose 5-phosphate <=> D-Ribulose 5-phosphate. Reaction R01529 (rpe), as in step 4 of reaction sequence 21.
(14) D-Ribulose 5-phosphate <=> D-Ribulose 1,5-bisphosphate. Reaction R01523. No gene is listed for this step.

## Reaction sequence 50 (genes listed for only part of it)
(1) beta-D-Glucose 6-phosphate <=> D-Glucono-1,5-lactone 6-phosphate. Reaction R02736 (zwf), as in step 1 of reaction sequence 27. Alternatively: beta-D-Glucose 6-phosphate + NAD+ <=> D-Glucono-1,5-lactone 6-phosphate + NADH + H+ (R10907, EC 1.1.1.363). Catalysed by glucose-6-phosphate 1-dehydrogenase: zwf.
(2) D-Glucono-1,5-lactone 6-phosphate <=> 6-Phospho-D-gluconate. Reaction R02035 (pgl), as in step 2 of reaction sequence 27.
(3) 6-Phospho-D-gluconate <=> D-Ribulose 5-phosphate. Reaction R01528 or R10221. No gene is listed for this step.
(4) D-Ribulose 5-phosphate <=> D-Xylulose 5-phosphate. Reaction R01529 (rpe), as in step 4 of reaction sequence 21.
(5) From the product of step 3: D-Ribulose 5-phosphate <=> D-Ribose 5-phosphate. Reaction R01056 (rpiA), as in step 5 of reaction sequence 21.
(6) D-Ribose 5-phosphate + D-Xylulose 5-phosphate <=> Sedoheptulose 7-phosphate + D-Glyceraldehyde 3-phosphate. Reaction R01641 (tkt), as in step 3 of reaction sequence 21.
(7) Sedoheptulose 7-phosphate + D-Glyceraldehyde 3-phosphate <=> D-Erythrose 4-phosphate + D-Fructose 6-phosphate. Reaction R08575 (fsa), as in step 2 of reaction sequence 21.
(8) D-Erythrose 4-phosphate + D-Xylulose 5-phosphate <=> D-Fructose 6-phosphate + D-Glyceraldehyde 3-phosphate. Reaction R01067 (tkt), as in step 1 of reaction sequence 21.
(9) D-Fructose 6-phosphate <=> alpha-D-Glucose 6-phosphate. alpha-D-Glucose 6-phosphate <=> D-Fructose 6-phosphate (R13199, EC 5.3.1.9). Catalysed by glucose-6-phosphate isomerase: pgi (K3740_09295).
(10) alpha-D-Glucose 6-phosphate <=> beta-D-Glucose 6-phosphate (R02739, EC 5.3.1.9). Catalysed by glucose-6-phosphate isomerase: pgi.

## Reaction sequence 51 (genes listed for only part of it)
(1) L-Glutamate <=> L-Glutamyl-tRNA(Glu). tRNA(Glu) + L-Glutamate + ATP <=> L-Glutamyl-tRNA(Glu) + Diphosphate + AMP (R05578, EC 6.1.1.17). Catalysed by glutamyl-tRNA synthetase: gltX (K3740_01970), gltX (K3740_09205).
(2) L-Glutamyl-tRNA(Glu) <=> (S)-4-Amino-5-oxopentanoate. Reaction R04109. No gene is listed for this step.
(3) (S)-4-Amino-5-oxopentanoate <=> 5-Aminolevulinate. 5-Aminolevulinate <=> (S)-4-Amino-5-oxopentanoate (R02272, EC 5.4.3.8). Catalysed by glutamate-1-semialdehyde 2,1-aminomutase: K3740_13655.
(4) 5-Aminolevulinate <=> Porphobilinogen. 2 5-Aminolevulinate <=> Porphobilinogen + 2 H2O (R00036, EC 4.2.1.24). Catalysed by porphobilinogen synthase: hemB (K3740_09450).
(5) Porphobilinogen <=> Hydroxymethylbilane. 4 Porphobilinogen + H2O <=> Hydroxymethylbilane + 4 Ammonia (R00084, EC 2.5.1.61). Catalysed by hydroxymethylbilane synthase: hemC (K3740_00905).
(6) Hydroxymethylbilane <=> Uroporphyrinogen III. Hydroxymethylbilane <=> Uroporphyrinogen III + H2O (R03165, EC 4.2.1.75). Catalysed by uroporphyrinogen-III synthase: K3740_17990.
(7) Uroporphyrinogen III <=> Coproporphyrinogen III. Uroporphyrinogen III <=> Coproporphyrinogen III + 4 CO2 (R03197, EC 4.1.1.37). Catalysed by uroporphyrinogen decarboxylase: hemE (K3740_00910).
(8) Coproporphyrinogen III <=> Protoporphyrinogen IX. Coproporphyrinogen III + Oxygen <=> Protoporphyrinogen IX + 2 CO2 + 2 H2O (R03220, EC 1.3.3.3). Catalysed by coproporphyrinogen III oxidase: hemF (K3740_02240). Alternatively: Coproporphyrinogen III + 2 S-Adenosyl-L-methionine <=> Protoporphyrinogen IX + 2 CO2 + 2 L-Methionine + 2 5'-Deoxyadenosine (R06895, EC 1.3.98.3). Catalysed by oxygen-independent coproporphyrinogen III oxidase: hemN (K3740_15500).
(9) Protoporphyrinogen IX <=> Protoporphyrin. Protoporphyrinogen IX + 3 Acceptor <=> Protoporphyrin + 3 Reduced acceptor (R12605, EC 1.3.99.-). Catalysed by protoporphyrinogen IX oxidase: K3740_18220.
(10) Protoporphyrin <=> Heme. Protoporphyrin + Fe2+ <=> Heme + 2 H+ (R00310, EC 4.98.1.1). Catalysed by protoporphyrin/coproporphyrin ferrochelatase: hemH (K3740_19135).

## Reaction sequence 52 (genes listed for only part of it)
(1) Uroporphyrinogen III <=> Precorrin 2. Reaction R03194 (cobA), as in step 1 of reaction sequence 6.
(2) Precorrin 2 <=> Sirohydrochlorin. Reaction R03947. No gene is listed for this step.
(3) Sirohydrochlorin <=> Cobalt-sirohydrochlorin. Reaction R05807. No gene is listed for this step.
(4) Cobalt-sirohydrochlorin <=> Cobalt-factor III. Cobalt-sirohydrochlorin + S-Adenosyl-L-methionine <=> Cobalt-factor III + S-Adenosyl-L-homocysteine (R05808, EC 2.1.1.151). Catalysed by precorrin-2/cobalt-factor-2 C20-methyltransferase: cobI.
(5) Cobalt-factor III <=> Cobalt-precorrin 4. S-Adenosyl-L-methionine + Cobalt-factor III + Reduced acceptor <=> S-Adenosyl-L-homocysteine + Cobalt-precorrin 4 + Acceptor (R11580, EC 2.1.1.272). Catalysed by precorrin-3B C17-methyltransferase / cobalt-factor III methyltransferase: cobJ.
(6) Cobalt-precorrin 4 <=> Cobalt-precorrin 5A. Cobalt-precorrin 4 + S-Adenosyl-L-methionine <=> Cobalt-precorrin 5A + S-Adenosyl-L-homocysteine (R05810, EC 2.1.1.271). Catalysed by precorrin-4/cobalt-precorrin-4 C11-methyltransferase: cobM.
(7) Cobalt-precorrin 5A <=> Cobalt-precorrin 5B. Cobalt-precorrin 5A + H2O <=> Cobalt-precorrin 5B + Acetaldehyde (R07772, EC 3.7.1.12). Catalysed by cobalt-precorrin 5A hydrolase: K3740_05755.
(8) Cobalt-precorrin 5B <=> Cobalt-precorrin 6. Reaction R07773. No gene is listed for this step.
(9) Cobalt-precorrin 6 <=> Cobalt-dihydro-precorrin 6. Cobalt-precorrin 6 + NADH + H+ <=> Cobalt-dihydro-precorrin 6 + NAD+ (R05812, EC 1.3.1.106). Catalysed by precorrin-6A/cobalt-precorrin-6A reductase: K3740_05765.
(10) Cobalt-dihydro-precorrin 6 <=> Cobalt-precorrin 7. Cobalt-dihydro-precorrin 6 + S-Adenosyl-L-methionine <=> Cobalt-precorrin 7 + S-Adenosyl-L-homocysteine + CO2 (R07774, EC 2.1.1.196). Catalysed by precorrin-6B C5,15-methyltransferase / cobalt-precorrin-6B C5,C15-methyltransferase: cbiE.
(11) Cobalt-precorrin 7 <=> Cobalt-precorrin 8. Cobalt-precorrin 7 + S-Adenosyl-L-methionine <=> Cobalt-precorrin 8 + S-Adenosyl-L-homocysteine (R07775, EC 2.1.1.289). Catalysed by precorrin-6B C5,15-methyltransferase / cobalt-precorrin-6B C5,C15-methyltransferase: cbiE.
(12) Cobalt-precorrin 8 <=> Cobyrinate (R05814, EC 5.4.99.60). Catalysed by precorrin-8X/cobalt-precorrin-8 methylmutase: K3740_05780.
(13) Cobyrinate <=> Cob(II)yrinate a,c diamide. Cobyrinate + 2 L-Glutamine + 2 ATP + 2 H2O <=> Cob(II)yrinate a,c diamide + 2 L-Glutamate + 2 ADP + 2 Orthophosphate (R05815, EC 6.3.5.11). Catalysed by cobyrinic acid a,c-diamide synthase: K3740_05745.

## Reaction sequence 53 (genes listed for only part of it)
(1) GTP <=> Formamidopyrimidine nucleoside triphosphate. GTP + H2O <=> Formamidopyrimidine nucleoside triphosphate (R00428, EC 3.5.4.16). Catalysed by GTP cyclohydrolase IB: folE2 (K3740_06440).
(2) Formamidopyrimidine nucleoside triphosphate <=> 2,5-Diaminopyrimidine nucleoside triphosphate. Formamidopyrimidine nucleoside triphosphate + H2O <=> 2,5-Diaminopyrimidine nucleoside triphosphate + Formate (R05046, EC 3.5.4.16). Catalysed by GTP cyclohydrolase IB: folE2.
(3) 2,5-Diaminopyrimidine nucleoside triphosphate <=> 2,5-Diamino-6-(5'-triphosphoryl-3',4'-trihydroxy-2'-oxopentyl)-amino-4-oxopyrimidine (R05048, EC 3.5.4.16). Catalysed by GTP cyclohydrolase IB: folE2.
(4) 2,5-Diamino-6-(5'-triphosphoryl-3',4'-trihydroxy-2'-oxopentyl)-amino-4-oxopyrimidine <=> 7,8-Dihydroneopterin 3'-triphosphate. 7,8-Dihydroneopterin 3'-triphosphate + H2O <=> 2,5-Diamino-6-(5'-triphosphoryl-3',4'-trihydroxy-2'-oxopentyl)-amino-4-oxopyrimidine (R04639, EC 3.5.4.16). Catalysed by GTP cyclohydrolase IB: folE2.
(5) 7,8-Dihydroneopterin 3'-triphosphate <=> Dihydroneopterin phosphate. Reaction R04638. No gene is listed for this step.
(6) Dihydroneopterin phosphate <=> 7,8-Dihydroneopterin. Reaction R04621. No gene is listed for this step.
(7) 7,8-Dihydroneopterin <=> 6-(Hydroxymethyl)-7,8-dihydropterin. 7,8-Dihydroneopterin <=> Glycolaldehyde + 6-(Hydroxymethyl)-7,8-dihydropterin (R03504, EC 4.1.2.25). Catalysed by 7,8-dihydroneopterin aldolase/epimerase/oxygenase: K3740_06505.
(8) 6-(Hydroxymethyl)-7,8-dihydropterin <=> 6-Hydroxymethyl-7,8-dihydropterin diphosphate. ATP + 6-(Hydroxymethyl)-7,8-dihydropterin <=> AMP + 6-Hydroxymethyl-7,8-dihydropterin diphosphate (R03503, EC 2.7.6.3). Catalysed by 2-amino-4-hydroxy-6-hydroxymethyldihydropteridine diphosphokinase: folK (K3740_04020).
(9) From the product of step 7: 6-(Hydroxymethyl)-7,8-dihydropterin <=> Dihydropteroate. 6-(Hydroxymethyl)-7,8-dihydropterin + 4-Aminobenzoate <=> Dihydropteroate + H2O (R03066, EC 2.5.1.15). Catalysed by dihydropteroate synthase: folP (K3740_06510).
(10) From the product of step 8: 6-Hydroxymethyl-7,8-dihydropterin diphosphate <=> Dihydropteroate. 6-Hydroxymethyl-7,8-dihydropterin diphosphate + 4-Aminobenzoate <=> Diphosphate + Dihydropteroate (R03067, EC 2.5.1.15). Catalysed by dihydropteroate synthase: folP.
(11) Dihydropteroate <=> Dihydrofolate. ATP + Dihydropteroate + L-Glutamate <=> ADP + Orthophosphate + Dihydrofolate (R02237, EC 6.3.2.12, 6.3.2.17). Catalysed by dihydrofolate synthase / folylpolyglutamate synthase: K3740_21930.
(12) Dihydrofolate <=> Tetrahydrofolate. Reaction R00936 or R00939. No gene is listed for this step.

## Reaction sequence 54 (genes listed for only part of it)
(1) 5-Phospho-alpha-D-ribose 1-diphosphate <=> 1-(5-Phospho-D-ribosyl)-ATP. 1-(5-Phospho-D-ribosyl)-ATP + Diphosphate <=> ATP + 5-Phospho-alpha-D-ribose 1-diphosphate (R01071, EC 2.4.2.17). Catalysed by ATP phosphoribosyltransferase: hisG (K3740_12525); ATP phosphoribosyltransferase regulatory subunit: K3740_12530.
(2) 1-(5-Phospho-D-ribosyl)-ATP <=> Phosphoribosyl-AMP. 1-(5-Phospho-D-ribosyl)-ATP + H2O <=> Phosphoribosyl-AMP + Diphosphate (R04035, EC 3.6.1.31). Catalysed by phosphoribosyl-ATP pyrophosphohydrolase: K3740_05140.
(3) Phosphoribosyl-AMP <=> 5-(5-Phospho-D-ribosylaminoformimino)-1-(5-phosphoribosyl)-imidazole-4-carboxamide. Phosphoribosyl-AMP + H2O <=> 5-(5-Phospho-D-ribosylaminoformimino)-1-(5-phosphoribosyl)-imidazole-4-carboxamide (R04037, EC 3.5.4.19). Catalysed by phosphoribosyl-AMP cyclohydrolase: hisI (K3740_08170).
(4) 5-(5-Phospho-D-ribosylaminoformimino)-1-(5-phosphoribosyl)-imidazole-4-carboxamide <=> N-(5'-Phospho-D-1'-ribulosylformimino)-5-amino-1-(5''-phospho-D-ribosyl)-4-imidazolecarboxamide (R04640, EC 5.3.1.16). Catalysed by phosphoribosylformimino-5-aminoimidazole carboxamide ribotide isomerase: hisA (K3740_05160), K3740_10525.
(5) N-(5'-Phospho-D-1'-ribulosylformimino)-5-amino-1-(5''-phospho-D-ribosyl)-4-imidazolecarboxamide <=> D-erythro-1-(Imidazol-4-yl)glycerol 3-phosphate. N-(5'-Phospho-D-1'-ribulosylformimino)-5-amino-1-(5''-phospho-D-ribosyl)-4-imidazolecarboxamide + L-Glutamine <=> D-erythro-1-(Imidazol-4-yl)glycerol 3-phosphate + 1-(5'-Phosphoribosyl)-5-amino-4-imidazolecarboxamide + L-Glutamate (R04558, EC 4.3.2.10). Catalysed by imidazole glycerol-phosphate synthase subunit HisF: hisF (K3740_05145); imidazole glycerol-phosphate synthase subunit HisH: hisH (K3740_05170).
(6) D-erythro-1-(Imidazol-4-yl)glycerol 3-phosphate <=> 3-(Imidazol-4-yl)-2-oxopropyl phosphate. D-erythro-1-(Imidazol-4-yl)glycerol 3-phosphate <=> 3-(Imidazol-4-yl)-2-oxopropyl phosphate + H2O (R03457, EC 4.2.1.19). Catalysed by imidazoleglycerol-phosphate dehydratase: hisB (K3740_05175).
(7) 3-(Imidazol-4-yl)-2-oxopropyl phosphate <=> L-Histidinol phosphate. L-Histidinol phosphate + 2-Oxoglutarate <=> 3-(Imidazol-4-yl)-2-oxopropyl phosphate + L-Glutamate (R03243, EC 2.6.1.9). Catalysed by histidinol-phosphate aminotransferase: K3740_04905, hisC (K3740_13600), K3740_13850, K3740_22470.
(8) L-Histidinol phosphate <=> L-Histidinol. Reaction R03013. No gene is listed for this step.
(9) L-Histidinol <=> L-Histidinal. L-Histidinol + NAD+ <=> L-Histidinal + NADH + H+ (R03012, EC 1.1.1.23). Catalysed by histidinol dehydrogenase: hisD (K3740_15130).
(10) L-Histidinal <=> L-Histidine. L-Histidinal + H2O + NAD+ <=> L-Histidine + NADH + H+ (R01163, EC 1.1.1.23). Catalysed by histidinol dehydrogenase: hisD.

## Reaction sequence 55
(1) Cob(II)yrinate a,c diamide <=> Adenosyl cobyrinate a,c diamide. 2 ATP + 2 Cob(II)yrinate a,c diamide + [Reduced NADPH---hemoprotein reductase] <=> 2 Triphosphate + 2 Adenosyl cobyrinate a,c diamide + [Oxidized NADPH---hemoprotein reductase] (R12184, EC 2.5.1.17). Catalysed by cob(I)alamin adenosyltransferase: K3740_04200; cob(I)alamin adenosyltransferase: cobO (K3740_17480).
(2) Adenosyl cobyrinate a,c diamide <=> Adenosyl cobyrinate hexaamide. Adenosyl cobyrinate a,c diamide + 4 L-Glutamine + 4 ATP + 4 H2O <=> Adenosyl cobyrinate hexaamide + 4 L-Glutamate + 4 Orthophosphate + 4 ADP (R05225, EC 6.3.5.10). Catalysed by adenosylcobyric acid synthase: K3740_05940.
(3) Adenosyl cobyrinate hexaamide <=> Adenosyl cobinamide. ATP + Adenosyl cobyrinate hexaamide + (R)-1-Aminopropan-2-ol <=> ADP + Orthophosphate + Adenosyl cobinamide (R07302, EC 6.3.1.10). Catalysed by cobalamin biosynthesis protein CobC: cobD (K3740_03930); adenosylcobinamide-phosphate synthase: cbiB (K3740_03925).
(4) Adenosyl cobinamide <=> Adenosyl cobinamide phosphate. Adenosyl cobinamide + ATP <=> Adenosyl cobinamide phosphate + ADP (R05221, EC 2.7.1.156). Catalysed by adenosylcobinamide kinase / adenosylcobinamide-phosphate guanylyltransferase: cobU (K3740_01695). Alternatively: Adenosyl cobinamide + GTP <=> Adenosyl cobinamide phosphate + GDP (R06558, EC 2.7.1.156). Catalysed by adenosylcobinamide kinase / adenosylcobinamide-phosphate guanylyltransferase: cobU.
  Alternative to steps 3-4: Adenosyl cobyrinate hexaamide <=> Adenosyl cobinamide phosphate. Adenosyl cobyrinate hexaamide + D-1-Aminopropan-2-ol O-phosphate + ATP <=> Adenosyl cobinamide phosphate + ADP + Orthophosphate (R06529, EC 6.3.1.10). Catalysed by cobalamin biosynthesis protein CobC: cobD; adenosylcobinamide-phosphate synthase: cbiB.
(5) Adenosyl cobinamide phosphate <=> Adenosine-GDP-cobinamide. Adenosyl cobinamide phosphate + GTP <=> Adenosine-GDP-cobinamide + Diphosphate (R05222, EC 2.7.7.62). Catalysed by adenosylcobinamide kinase / adenosylcobinamide-phosphate guanylyltransferase: cobU.
(6) New starting compound: Dimethylbenzimidazole <=> N1-(5-Phospho-alpha-D-ribosyl)-5,6-dimethylbenzimidazole. Nicotinate D-ribonucleotide + Dimethylbenzimidazole <=> Nicotinate + N1-(5-Phospho-alpha-D-ribosyl)-5,6-dimethylbenzimidazole + H+ (R04148, EC 2.4.2.21). Catalysed by nicotinate-nucleotide--dimethylbenzimidazole phosphoribosyltransferase: cobT (K3740_06850).

The pathway described above: Metabolic pathways - Ruegeria conchae
KEGG pathway rcon01100
